A KEGG organism pathway
Organism: Chloroflexus aurantiacus Y-400-fl (Prokaryotes > Bacteria > Chloroflexota > Chloroflexus)
The steps and any description are KEGG's general ones. This genome's genes are matched to them by orthology.

## Reaction sequence 1
1. Acetyl-CoA + Oxaloacetate <=> Citrate. Citrate + CoA <=> Acetyl-CoA + H2O + Oxaloacetate (R00351, EC 2.3.3.1). Catalysed by citrate synthase: Chy400_4112.
2. Citrate <=> Isocitrate. Citrate <=> cis-Aconitate + H2O (R01325, EC 4.2.1.3). Catalysed by aconitate hydratase: Chy400_3402. Then: Isocitrate <=> cis-Aconitate + H2O (R01900, EC 4.2.1.3). Catalysed by aconitate hydratase: Chy400_3402. Alternatively: Citrate <=> Isocitrate (R01324, EC 4.2.1.3). Catalysed by aconitate hydratase: Chy400_3402.
3. Isocitrate => 2-Oxoglutarate. Isocitrate + NADP+ <=> Oxalosuccinate + NADPH + H+ (R01899, EC 1.1.1.42). Catalysed by isocitrate dehydrogenase: Chy400_3133. Then: Oxalosuccinate <=> 2-Oxoglutarate + CO2 (R00268, EC 1.1.1.42). Catalysed by isocitrate dehydrogenase: Chy400_3133. Alternatively: Isocitrate + NADP+ <=> 2-Oxoglutarate + CO2 + NADPH + H+ (R00267, EC 1.1.1.42). Catalysed by isocitrate dehydrogenase: Chy400_3133.
4. 2-Oxoglutarate + Enzyme N6-(lipoyl)lysine => [Dihydrolipoyllysine-residue succinyltransferase] S-succinyldihydrolipoyllysine. 2-Oxoglutarate + Thiamin diphosphate <=> 3-Carboxy-1-hydroxypropyl-ThPP + CO2 (R00621, EC 1.2.4.2). Catalysed by 2-oxoglutarate dehydrogenase E1 component: Chy400_4019. Then: 3-Carboxy-1-hydroxypropyl-ThPP + Enzyme N6-(lipoyl)lysine <=> [Dihydrolipoyllysine-residue succinyltransferase] S-succinyldihydrolipoyllysine + Thiamin diphosphate (R03316, EC 1.2.4.2). Catalysed by 2-oxoglutarate dehydrogenase E1 component: Chy400_4019. Alternatively: 2-Oxoglutarate + Enzyme N6-(lipoyl)lysine <=> [Dihydrolipoyllysine-residue succinyltransferase] S-succinyldihydrolipoyllysine + CO2 (R01700, EC 1.2.4.2). Catalysed by 2-oxoglutarate dehydrogenase E1 component: Chy400_4019.
5. [Dihydrolipoyllysine-residue succinyltransferase] S-succinyldihydrolipoyllysine <=> Succinyl-CoA + Enzyme N6-(dihydrolipoyl)lysine. Succinyl-CoA + Enzyme N6-(dihydrolipoyl)lysine <=> CoA + [Dihydrolipoyllysine-residue succinyltransferase] S-succinyldihydrolipoyllysine (R02570, EC 2.3.1.61). Catalysed by 2-oxoglutarate dehydrogenase E2 component (dihydrolipoamide succinyltransferase): Chy400_4018.
6. Enzyme N6-(dihydrolipoyl)lysine <=> Enzyme N6-(lipoyl)lysine. Enzyme N6-(dihydrolipoyl)lysine + NAD+ <=> Enzyme N6-(lipoyl)lysine + NADH + H+ (R07618, EC 1.8.1.4). Catalysed by dihydrolipoyl dehydrogenase: Chy400_3076.
  Alternative to steps 4-5: 2-Oxoglutarate <=> Succinyl-CoA. 2 Reduced ferredoxin + Succinyl-CoA + CO2 + 2 H+ <=> 2 Oxidized ferredoxin + 2-Oxoglutarate + CoA (R01197, EC 1.2.7.11, 1.2.7.3). Catalysed by 2-oxoglutarate/2-oxoacid ferredoxin oxidoreductase subunit alpha: Chy400_0264, Chy400_1038; 2-oxoglutarate/2-oxoacid ferredoxin oxidoreductase subunit beta: Chy400_0265, Chy400_1039.
7. Succinyl-CoA <=> Succinate. ATP + Succinate + CoA <=> ADP + Orthophosphate + Succinyl-CoA (R00405, EC 6.2.1.5). Catalysed by succinyl-CoA synthetase alpha subunit: Chy400_0757; succinyl-CoA synthetase beta subunit: Chy400_1227.
8. Succinate <=> Fumarate. Quinone + Succinate <=> Hydroquinone + Fumarate (R02164, EC 1.3.5.1). Catalysed by succinate dehydrogenase flavoprotein subunit: Chy400_2032; succinate dehydrogenase iron-sulfur subunit: Chy400_2031; succinate dehydrogenase cytochrome b subunit: Chy400_2033.
9. Fumarate <=> (S)-Malate. (S)-Malate <=> Fumarate + H2O (R01082, EC 4.2.1.2). Catalysed by fumarate hydratase, class II: Chy400_1566.
10. (S)-Malate <=> Oxaloacetate. (S)-Malate + NAD+ <=> Oxaloacetate + NADH + H+ (R00342, EC 1.1.1.37). Catalysed by malate dehydrogenase: Chy400_0980.

## Reaction sequence 2
1. Pyruvate + Thiamin diphosphate => 2-(alpha-Hydroxyethyl)thiamine diphosphate. Pyruvate + Thiamin diphosphate <=> 2-(alpha-Hydroxyethyl)thiamine diphosphate + CO2 (R00014, EC 1.2.4.1). Catalysed by pyruvate dehydrogenase E1 component subunit alpha: Chy400_2127; pyruvate dehydrogenase E1 component subunit beta: Chy400_2128; pyruvate dehydrogenase E1 component: Chy400_3037.
2. 2-(alpha-Hydroxyethyl)thiamine diphosphate + Enzyme N6-(lipoyl)lysine <=> [Dihydrolipoyllysine-residue acetyltransferase] S-acetyldihydrolipoyllysine + Thiamin diphosphate (R03270, EC 1.2.4.1). Catalysed by pyruvate dehydrogenase E1 component subunit alpha: Chy400_2127; pyruvate dehydrogenase E1 component subunit beta: Chy400_2128; pyruvate dehydrogenase E1 component: Chy400_3037.
3. [Dihydrolipoyllysine-residue acetyltransferase] S-acetyldihydrolipoyllysine <=> Acetyl-CoA + Enzyme N6-(dihydrolipoyl)lysine. Acetyl-CoA + Enzyme N6-(dihydrolipoyl)lysine <=> CoA + [Dihydrolipoyllysine-residue acetyltransferase] S-acetyldihydrolipoyllysine (R02569, EC 2.3.1.12). Catalysed by pyruvate dehydrogenase E2 component (dihydrolipoyllysine-residue acetyltransferase): Chy400_1455, Chy400_2129.
  Alternative to steps 1-3: Pyruvate => Acetyl-CoA. Pyruvate + CoA + NAD+ <=> Acetyl-CoA + CO2 + NADH + H+ (R00209, EC 1.2.1.104). Catalysed by pyruvate dehydrogenase E1 component subunit alpha: Chy400_2127; pyruvate dehydrogenase E1 component subunit beta: Chy400_2128; pyruvate dehydrogenase E1 component: Chy400_3037; dihydrolipoyl dehydrogenase: Chy400_3076; pyruvate dehydrogenase E2 component (dihydrolipoyllysine-residue acetyltransferase): Chy400_1455, Chy400_2129. Alternatively: 2 Reduced ferredoxin + Acetyl-CoA + CO2 + 2 H+ <=> 2 Oxidized ferredoxin + Pyruvate + CoA (R01196, EC 1.2.7.1, 1.2.7.11). Catalysed by 2-oxoglutarate/2-oxoacid ferredoxin oxidoreductase subunit alpha: Chy400_0264, Chy400_1038; 2-oxoglutarate/2-oxoacid ferredoxin oxidoreductase subunit beta: Chy400_0265, Chy400_1039; pyruvate-ferredoxin/flavodoxin oxidoreductase: Chy400_2243. Alternatively: Pyruvate + CoA + Oxidized flavodoxin <=> Acetyl-CoA + CO2 + Reduced flavodoxin (R10866, EC 1.2.8.1). Catalysed by pyruvate-ferredoxin/flavodoxin oxidoreductase: Chy400_2243.
4. Enzyme N6-(dihydrolipoyl)lysine <=> Enzyme N6-(lipoyl)lysine. Reaction R07618 (Chy400_3076), as in step 6 of reaction sequence 1.

## Further reactions
  Oxaloacetate => Phosphoenolpyruvate. GTP + Oxaloacetate <=> GDP + Phosphoenolpyruvate + CO2 (R00431, EC 4.1.1.32). Catalysed by phosphoenolpyruvate carboxykinase (GTP): Chy400_2513.
  Oxaloacetate => Phosphoenolpyruvate. ITP + Oxaloacetate <=> IDP + Phosphoenolpyruvate + CO2 (R00726, EC 4.1.1.32). Catalysed by phosphoenolpyruvate carboxykinase (GTP): Chy400_2513.

The pathway described above: Citrate cycle (TCA cycle) - Chloroflexus aurantiacus Y-400-fl
KEGG pathway chl00020
Class: Metabolism > Carbohydrate metabolism

The citrate cycle (TCA cycle, Krebs cycle) is an important aerobic pathway for the final steps of the oxidation of carbohydrates and fatty acids. The cycle starts with acetyl-CoA, the activated form of acetate, derived from glycolysis and pyruvate oxidation for carbohydrates and from beta oxidation of fatty acids. The two-carbon acetyl group in acetyl-CoA is transferred to the four-carbon compound of oxaloacetate to form the six-carbon compound of citrate. In a series of reactions two carbons in citrate are oxidized to CO2 and the reaction pathway supplies NADH for use in the oxidative phosphorylation and other metabolic processes. The pathway also supplies important precursor metabolites including 2-oxoglutarate. At the end of the cycle the remaining four-carbon part is transformed back to oxaloacetate. According to the genome sequence data, many organisms seem to lack genes for the full cycle, but contain genes for specific segments.

## Modules complete in this genome
  Citrate cycle, first carbon oxidation, oxaloacetate => 2-oxoglutarate (M00010)
  Citrate cycle, second carbon oxidation, 2-oxoglutarate => oxaloacetate (M00011)
  Citrate cycle (TCA cycle, Krebs cycle) (M00009)
  Pyruvate oxidation, pyruvate => acetyl-CoA (M00307)
